# Acarbose and validamycin biosynthesis - Mycobacterium tuberculosis BT1
KEGG pathway mtut00525
Organism: Mycobacterium tuberculosis BT1 (Prokaryotes > Bacteria > Actinomycetota > Mycobacterium)
Derived from the reference map by orthology, which does not show that the pathway is active here.
Class: Metabolism > Biosynthesis of other secondary metabolites

Reactions:
D-Glucose 1-phosphate => dTDP-glucose. dTTP + D-Glucose 1-phosphate <=> Diphosphate + dTDP-glucose (R02328, EC 2.7.7.24). Catalysed by glucose-1-phosphate thymidylyltransferase: HKBT1_0350.
dTDP-glucose => dTDP-4-oxo-6-deoxy-D-glucose. dTDP-glucose <=> dTDP-4-oxo-6-deoxy-D-glucose + H2O (R06513, EC 4.2.1.46). Catalysed by dTDP-glucose 4,6-dehydratase: rmlB (HKBT1_3667), HKBT1_3995.
